Folate biosynthesis in Saccharomyces cerevisiae S288C
Subsystem of Model Exported from COBRA Toolbox (hongzhonglu/yeast_GEM_multi_omics_analysis), a genome-scale metabolic model of Saccharomyces cerevisiae S288C. It holds 12 reactions and 7 genes.

1. 4-amino-4-deoxychorismate synthase (r_0066)
   chorismate + L-glutamine → 4-amino-4-deoxychorismate + L-glutamate  (cytoplasm)
   Genes: ABZ1

2. 4-aminobenzoate synthase (r_0067)
   4-amino-4-deoxychorismate → 4-aminobenzoate + H+ + pyruvate  (cytoplasm)
   Genes: ABZ2

3. dihydrofolate synthase (r_0346)
   7,8-dihydropteroate + ATP + L-glutamate → ADP + dihydrofolic acid + H+ + phosphate  (cytoplasm)
   Genes: FOL3
   Note: MetaNetX ID curated (PR #220)

4. dihydrofolate reductase (r_0344)
   dihydrofolic acid + H+ + NADPH → NADP(+) + THF  (cytoplasm)
   Genes: DFR1

5. dihydrofolate reductase (r_0345)
   dihydrofolic acid + H+ + NADPH → NADP(+) + THF  (cytoplasm)
   Genes: DFR1

6. dihydroneopterin aldolase (r_0347)
   7,8-dihydroneopterin → 2-amino-6-(hydroxymethyl)-7,8-dihydropteridin-4-ol + glycolaldehyde  (cytoplasm)
   Genes: FOL1

7. 2-amino-4-hydroxy-6-hydroxymethyldihydropteridine diphosphokinase (r_0017)
   2-amino-6-(hydroxymethyl)-7,8-dihydropteridin-4-ol + ATP → (2-amino-4-hydroxy-7,8-dihydropteridin-6-yl)methyl trihydrogen diphosphate + AMP + H+  (cytoplasm)
   Genes: FOL1

8. dihydropteroate synthase (r_0351)
   (2-amino-4-hydroxy-7,8-dihydropteridin-6-yl)methyl trihydrogen diphosphate + 4-aminobenzoate → 7,8-dihydropteroate + diphosphate  (cytoplasm)
   Genes: FOL1
   Note: MetaNetX ID curated (PR #220)

9. dihydropteroate synthase (r_0350)
   2-amino-6-(hydroxymethyl)-7,8-dihydropteridin-4-ol + 4-aminobenzoate → 7,8-dihydropteroate + H2O  (cytoplasm)
   Genes: FOL1
   Note: MetaNetX ID curated (PR #220)

10. GTP cyclohydrolase I (r_0524)
   GTP + H2O → 7,8-dihydroneopterin 3'-triphosphate + formate + H+  (cytoplasm)
   Genes: FOL2

11. alkaline phosphatase (dihydroneopterin) (r_0188)
   7,8-dihydroneopterin 3'-triphosphate + 3 H2O → 7,8-dihydroneopterin + 2 H+ + 3 phosphate  (cytoplasm)
   Genes: PHO8
   Note: MetaNetX ID curated (PR #220)

12. dihydroneopterin triphosphate pyrophosphatase (r_1744)
   7,8-dihydroneopterin 3'-triphosphate + H2O → 7,8-dihydroneopterin 3'-phosphate + diphosphate + H+  (cytoplasm)

Genes: FOL1, ABZ1, ABZ2, PHO8, DFR1, FOL3, FOL2